One subsystem of AGORA2 Escherichia coli BCE030 MS 09, a genome-scale metabolic model of Escherichia coli BCE030 MS 09, version 2.01: 4 reactions and 8 genes.

1. geranyl-diphosphate diphosphate-lyase [(3R)-linalool-forming]
   Geranyl diphosphate + Water ⇌ (3R)-Linalool + Diphosphate  (cytosol)
   Genes: WP_000424181.1 or ECBCE030MS09_RS19110

2. geranial:NAD+ oxidoreductase
   Water + Nicotinamide adenine dinucleotide + trans-Citral ⇌ Geranic acid + 2 proton + Nicotinamide adenine dinucleotide - reduced  (cytosol)
   Genes: ECBCE030MS09_RS06885 or WP_000799956.1

3. 3-hydroxy-5-methylhex-4-enoyl-CoA:NAD+ oxidoreductase
   3-Hydroxy-5-methylhex-4-enoyl-CoA + Nicotinamide adenine dinucleotide ⇌ 5-Methyl-3-oxo-4-hexenoyl-CoA + proton + Nicotinamide adenine dinucleotide - reduced  (cytosol)
   Genes: ECBCE030MS09_RS04610 or ECBCE030MS09_RS12425

4. 3-hydroxy-3-(4-methylpent-3-en-1-yl)glutaryl-CoA acetate-lyase
   3-Hydroxy-3-(4-methylpent-3-en-1-yl)glutaryl-CoA ⇌ 7-Methyl-3-oxo-6-octenoyl-CoA + Acetate  (cytosol)
   Genes: ECBCE030MS09_RS07875 or WP_000224714.1

Subsystem: Geraniol degradation